Pantothenate and CoA biosynthesis in Methanosarcina barkeri
Subsystem of Methanosarcina_barkeri_str__Fusaro_SEED_model (Waschina/gapseqEval), a genome-scale metabolic model of Methanosarcina barkeri. It holds 9 reactions and 9 genes.
The model file names no subsystems; reactions are grouped by the subsystem or pathway that their identifiers have in BiGG, VMH, KEGG or MetaCyc, so a group may be only a fragment of its pathway.

reaction | equation | compartment | EC | gene rule | PMID
2,3-Dihydroxy-3-methylbutanoate hydro-lyase | 2,3-Dihydroxy-isovalerate -> H2O + 3-Methyl-2-oxobutanoate | cytosol_0 | 4.2.1.9 | fig|269797.17.peg.2712 or fig|269797.17.peg.2711 or fig|269797.17.peg.2449 | -
5 10 Methylenetetrahydrofolate 3 methyl 2 oxobutanoate hydroxymethyltransferase | H2O + 3-Methyl-2-oxobutanoate + 5-10-Methylenetetrahydrofolate <-> Tetrahydrofolate + 2-Dehydropantoate | cytosol_0 | 2.1.2.11 | fig|269797.17.peg.686 | -
CoA:apo-[acyl-carrier-protein] pantetheinephosphotransferase | CoA + apo-ACP <-> Adenosine 3-5-bisphosphate + ACP | cytosol_0 | 2.7.8.-, 2.7.8.7 | fig|269797.17.peg.1644 | -
ATP:pantothenate 4'-phosphotransferase | ATP + PAN <-> ADP + H+ + 4-phosphopantothenate | cytosol_0 | 2.7.1.33 | fig|269797.17.peg.3894 | -
4 Phosphopantothenate L cysteine ligase | CTP + L-Cysteine + 4-phosphopantothenate -> PPi + CMP + 2 H+ + (R)-4'-Phosphopantothenoyl-L-cysteine | cytosol_0 | 6.3.2.5 | fig|269797.17.peg.3895 | -
N-[(R)-4'-Phosphopantothenoyl]-L-cysteine carboxy-lyase | H+ + (R)-4'-Phosphopantothenoyl-L-cysteine -> CO2 + Phosphopantetheine | cytosol_0 | 4.1.1.36 | fig|269797.17.peg.3895 and fig|269797.17.peg.3895 | -
ATP:pantetheine-4'-phosphate adenylyltransferase | ATP + Phosphopantetheine <-> PPi + Dephospho-CoA | cytosol_0 | 2.7.7.3 | fig|269797.17.peg.2785 | -
ATP:dephospho-CoA 3'-phosphotransferase | ATP + Dephospho-CoA -> ADP + CoA + H+ | cytosol_0 | 2.7.1.24 | fig|269797.17.peg.1162 | -
4 Phosphopantothenate L cysteine ligase | ATP + L-Cysteine + 4-phosphopantothenate -> PPi + AMP + 2 H+ + (R)-4'-Phosphopantothenoyl-L-cysteine | cytosol_0 | 6.3.2.5, 6.3.2.51 | fig|269797.17.peg.3895 | -

Genes: fig|269797.17.peg.3895, fig|269797.17.peg.2712, fig|269797.17.peg.2711, fig|269797.17.peg.2449, fig|269797.17.peg.1162, fig|269797.17.peg.2785, fig|269797.17.peg.1644, fig|269797.17.peg.3894, fig|269797.17.peg.686